One subsystem of AGORA2 Escherichia coli KTE127, a genome-scale metabolic model of Escherichia coli KTE127, version 2.01: 1155 reactions (part 1 of 5).

1. 1,5-Diaminopentane diffusion extracellular to periplasm
   1,5-Diaminopentane [extracellular space] ⇌ 1,5-Diaminopentane [periplasm]

2. Lysine/Cadaverine antiporter, periplasmatic
   1,5-Diaminopentane [cytosol] + H+ [periplasm] + L-lysine [periplasm] ⇌ 1,5-Diaminopentane [periplasm] + H+ [cytosol] + L-lysine [cytosol]

3. L-lysine reversible transport via proton symport, periplasmatic
   H+ [periplasm] + L-lysine [periplasm] ⇌ H+ [cytosol] + L-lysine [cytosol]

4. L-lysine transport out via proton antiport (cytoplasm to extracellular), periplasmatic
   H+ [periplasm] + L-lysine [cytosol] → H+ [cytosol] + L-lysine [periplasm]

5. L-lysine diffusion extracellular to periplasm
   L-lysine [extracellular space] ⇌ L-lysine [periplasm]

6. 1,5-Diaminopentane (cadaverine) export, periplasmatic
   1,5-Diaminopentane [cytosol] → 1,5-Diaminopentane [periplasm]

7. 1-hydroxy S-ibuprofen-glucuronide diffusion extracellular to periplasm
   1-hydroxy S-ibuprofen-glucuronide [extracellular space] ⇌ 1-hydroxy S-ibuprofen-glucuronide [periplasm]

8. Glucuronate transport in via proton symport (in),1-hydroxy S-ibuprofen-glucuronide, periplasmatic
   1-hydroxy S-ibuprofen-glucuronide [periplasm] + H+ [periplasm] → 1-hydroxy S-ibuprofen-glucuronide [cytosol] + H+ [cytosol]

9. beta-glucuronidase reaction product export,1-hydroxy S-ibuprofen, periplasmatic
   1-hydroxy S-ibuprofen [cytosol] → 1-hydroxy S-ibuprofen [periplasm]

10. 1-hydroxy S-ibuprofen diffusion extracellular to periplasm
   1-hydroxy S-ibuprofen [extracellular space] ⇌ 1-hydroxy S-ibuprofen [periplasm]

11. 1-OH-midazolam-glucuronide diffusion extracellular to periplasm
   1-OH-midazolam-glucuronide [extracellular space] ⇌ 1-OH-midazolam-glucuronide [periplasm]

12. Glucuronate transport in via proton symport 1-OH-midazolam-glucuronide, periplasmatic
   1-OH-midazolam-glucuronide [periplasm] + H+ [periplasm] → 1-OH-midazolam-glucuronide [cytosol] + H+ [cytosol]

13. beta-glucuronidase reaction product export 1-OH-midazolam, periplasmatic
   1-OH-midazolam [cytosol] → 1-OH-midazolam [periplasm]

14. 1-OH-midazolam diffusion extracellular to periplasm
   1-OH-midazolam [extracellular space] ⇌ 1-OH-midazolam [periplasm]

15. 2-Dehydro-3-deoxy-D-gluconate diffusion extracellular to periplasm
   2-Dehydro-3-deoxy-D-gluconate [extracellular space] ⇌ 2-Dehydro-3-deoxy-D-gluconate [periplasm]

16. 2-dehydro-3-deoxy-D-gluconate transport via proton symport, reversible, periplasmatic
   2-Dehydro-3-deoxy-D-gluconate [periplasm] + H+ [periplasm] ⇌ 2-Dehydro-3-deoxy-D-gluconate [cytosol] + H+ [cytosol]

17. 2-Demethylmenaquinone 8 diffusion extracellular to periplasm
   2-Demethylmenaquinone 8 [extracellular space] ⇌ 2-Demethylmenaquinone 8 [periplasm]

18. 2-Demethylmenaquinone 8 uptake via ABC transporter, periplasmatic
   2-Demethylmenaquinone 8 [periplasm] + ATP [cytosol] + H2O [cytosol] → 2-Demethylmenaquinone 8 [cytosol] + ADP [cytosol] + H+ [cytosol] + phosphate [cytosol]

19. 2-hydroxy-atorvastatin-acyl-glucuronide diffusion extracellular to periplasm
   2-hydroxy-atorvastatin-acyl-glucuronide [extracellular space] ⇌ 2-hydroxy-atorvastatin-acyl-glucuronide [periplasm]

20. Glucuronate transport in via proton symport 2-hydroxy-atorvastatin-acyl-glucuronide, periplasmatic
   2-hydroxy-atorvastatin-acyl-glucuronide [periplasm] + H+ [periplasm] → 2-hydroxy-atorvastatin-acyl-glucuronide [cytosol] + H+ [cytosol]

21. beta-glucuronidase reaction product export 2-hydroxy-atorvastatin-acid / ortho-hydroxy-atorvastatin acid, periplasmatic
   2-hydroxy-atorvastatin-acid / ortho-hydroxy-atorvastatin acid [cytosol] → 2-hydroxy-atorvastatin-acid / ortho-hydroxy-atorvastatin acid [periplasm]

22. 2-hydroxy-atorvastatin-acid / ortho-hydroxy-atorvastatin acid diffusion extracellular to periplasm
   2-hydroxy-atorvastatin-acid / ortho-hydroxy-atorvastatin acid [extracellular space] ⇌ 2-hydroxy-atorvastatin-acid / ortho-hydroxy-atorvastatin acid [periplasm]

23. 2-hydroxy-atorvastatin-lactone-glucuronide diffusion extracellular to periplasm
   2-hydroxy-atorvastatin-lactone-glucuronide [extracellular space] ⇌ 2-hydroxy-atorvastatin-lactone-glucuronide [periplasm]

24. Glucuronate transport in via proton symport 2-hydroxy-atorvastatin-lactone-glucuronide, periplasmatic
   2-hydroxy-atorvastatin-lactone-glucuronide [periplasm] + H+ [periplasm] → 2-hydroxy-atorvastatin-lactone-glucuronide [cytosol] + H+ [cytosol]

25. beta-glucuronidase reaction product export 2-hydroxy-atorvastatin-lactone / ortho-hydroxy-atorvastatin lactone, periplasmatic
   2-hydroxy-atorvastatin-lactone / ortho-hydroxy-atorvastatin lactone [cytosol] → 2-hydroxy-atorvastatin-lactone / ortho-hydroxy-atorvastatin lactone [periplasm]

26. 2-hydroxy-atorvastatin-lactone / ortho-hydroxy-atorvastatin lactone diffusion extracellular to periplasm
   2-hydroxy-atorvastatin-lactone / ortho-hydroxy-atorvastatin lactone [extracellular space] ⇌ 2-hydroxy-atorvastatin-lactone / ortho-hydroxy-atorvastatin lactone [periplasm]

27. 2-hydroxy S-ibuprofen-glucuronide diffusion extracellular to periplasm
   2-hydroxy S-ibuprofen-glucuronide [extracellular space] ⇌ 2-hydroxy S-ibuprofen-glucuronide [periplasm]

28. Glucuronate transport in via proton symport (in),2-hydroxy S-ibuprofen-glucuronide, periplasmatic
   2-hydroxy S-ibuprofen-glucuronide [periplasm] + H+ [periplasm] → 2-hydroxy S-ibuprofen-glucuronide [cytosol] + H+ [cytosol]

29. beta-glucuronidase reaction product export,2-hydroxy-S-ibuprofen, periplasmatic
   2-hydroxy-S-ibuprofen [cytosol] → 2-hydroxy-S-ibuprofen [periplasm]

30. 2-hydroxy-S-ibuprofen diffusion extracellular to periplasm
   2-hydroxy-S-ibuprofen [extracellular space] ⇌ 2-hydroxy-S-ibuprofen [periplasm]

31. 2-Oxobutanoate diffusion extracellular to periplasm
   2-Oxobutanoate [extracellular space] ⇌ 2-Oxobutanoate [periplasm]

32. 2-Oxobutanoate transport via proton symport, reversible, periplasmatic
   2-Oxobutanoate [periplasm] + H+ [periplasm] ⇌ 2-Oxobutanoate [cytosol] + H+ [cytosol]

33. 2-Hydroxy Carbamazepine Glucuronide diffusion extracellular to periplasm
   2-Hydroxy Carbamazepine Glucuronide [extracellular space] ⇌ 2-Hydroxy Carbamazepine Glucuronide [periplasm]

34. Glucuronate transport in via proton symport 2-Hydroxy Carbamazepine Glucuronide, periplasmatic
   2-Hydroxy Carbamazepine Glucuronide [periplasm] + H+ [periplasm] → 2-Hydroxy Carbamazepine Glucuronide [cytosol] + H+ [cytosol]

35. beta-glucuronidase reaction product export 2-Hydroxycarbamazepine, periplasmatic
   2-Hydroxycarbamazepine [cytosol] → 2-Hydroxycarbamazepine [periplasm]

36. 2-Hydroxycarbamazepine diffusion extracellular to periplasm
   2-Hydroxycarbamazepine [extracellular space] ⇌ 2-Hydroxycarbamazepine [periplasm]

37. 2-Hydroxymetronidazole Glucuronide diffusion extracellular to periplasm
   2-Hydroxymetronidazole Glucuronide [extracellular space] ⇌ 2-Hydroxymetronidazole Glucuronide [periplasm]

38. Glucuronate transport in via proton symport 2-Hydroxymetronidazole Glucuronide, periplasmatic
   2-Hydroxymetronidazole Glucuronide [periplasm] + H+ [periplasm] → 2-Hydroxymetronidazole Glucuronide [cytosol] + H+ [cytosol]

39. beta-glucuronidase reaction product export 2-Hydroxymetronidazole, periplasmatic
   2-Hydroxymetronidazole [cytosol] → 2-Hydroxymetronidazole [periplasm]

40. 2-Hydroxymetronidazole diffusion extracellular to periplasm
   2-Hydroxymetronidazole [extracellular space] ⇌ 2-Hydroxymetronidazole [periplasm]

41. (3,4-dihydroxyphenyl)acetate diffusion extracellular to periplasm
   (3,4-dihydroxyphenyl)acetate [extracellular space] ⇌ (3,4-dihydroxyphenyl)acetate [periplasm]

42. (3,4-dihydroxyphenyl)acetate transport in via proton symport reversible, periplasmatic
   (3,4-dihydroxyphenyl)acetate [periplasm] + H+ [periplasm] ⇌ (3,4-dihydroxyphenyl)acetate [cytosol] + H+ [cytosol]

43. L-dopa diffusion extracellular to periplasm
   L-dopa [extracellular space] ⇌ L-dopa [periplasm]

44. L-Dopa/Dopamine antiport, periplasmatic
   L-dopa [periplasm] + Dopamine [cytosol] ⇌ L-dopa [cytosol] + Dopamine [periplasm]

45. Dopamine diffusion extracellular to periplasm
   Dopamine [extracellular space] ⇌ Dopamine [periplasm]

46. 3-hydroxy S-ibuprofen-glucuronide diffusion extracellular to periplasm
   3-hydroxy S-ibuprofen-glucuronide [extracellular space] ⇌ 3-hydroxy S-ibuprofen-glucuronide [periplasm]

47. Glucuronate transport in via proton symport (in),3-hydroxy S-ibuprofen-glucuronide, periplasmatic
   3-hydroxy S-ibuprofen-glucuronide [periplasm] + H+ [periplasm] → 3-hydroxy S-ibuprofen-glucuronide [cytosol] + H+ [cytosol]

48. beta-glucuronidase reaction product export,3-hydroxy S-ibuprofen, periplasmatic
   3-hydroxy S-ibuprofen [cytosol] → 3-hydroxy S-ibuprofen [periplasm]

49. 3-hydroxy S-ibuprofen diffusion extracellular to periplasm
   3-hydroxy S-ibuprofen [extracellular space] ⇌ 3-hydroxy S-ibuprofen [periplasm]

50. 3-Hydroxyphenylacetate diffusion extracellular to periplasm
   3-Hydroxyphenylacetate [extracellular space] ⇌ 3-Hydroxyphenylacetate [periplasm]

51. 3-Hydroxyphenylacetate transport in via proton symport reversible, periplasmatic
   3-Hydroxyphenylacetate [periplasm] + H+ [periplasm] ⇌ 3-Hydroxyphenylacetate [cytosol] + H+ [cytosol]

52. beta-glucuronidase reaction product export 3-methoxy-acetaminophen, periplasmatic
   3-methoxy-acetaminophen [cytosol] → 3-methoxy-acetaminophen [periplasm]

53. 3-methoxy-acetaminophen diffusion extracellular to periplasm
   3-methoxy-acetaminophen [extracellular space] ⇌ 3-methoxy-acetaminophen [periplasm]

54. 3-Hydroxy Carbamazepine Glucuronide diffusion extracellular to periplasm
   3-Hydroxy Carbamazepine Glucuronide [extracellular space] ⇌ 3-Hydroxy Carbamazepine Glucuronide [periplasm]

55. Glucuronate transport in via proton symport 3-Hydroxy Carbamazepine Glucuronide, periplasmatic
   3-Hydroxy Carbamazepine Glucuronide [periplasm] + H+ [periplasm] → 3-Hydroxy Carbamazepine Glucuronide [cytosol] + H+ [cytosol]

56. beta-glucuronidase reaction product export 3-Hydroxycarbamazepine, periplasmatic
   3-Hydroxycarbamazepine [cytosol] → 3-Hydroxycarbamazepine [periplasm]

57. 3-Hydroxycarbamazepine diffusion extracellular to periplasm
   3-Hydroxycarbamazepine [extracellular space] ⇌ 3-Hydroxycarbamazepine [periplasm]

58. 3-Hydroxydesloratadine Glucuronide diffusion extracellular to periplasm
   3-Hydroxydesloratadine Glucuronide [extracellular space] ⇌ 3-Hydroxydesloratadine Glucuronide [periplasm]

59. Glucuronate transport in via proton symport 3-Hydroxydesloratadine Glucuronide, periplasmatic
   3-Hydroxydesloratadine Glucuronide [periplasm] + H+ [periplasm] → 3-Hydroxydesloratadine Glucuronide [cytosol] + H+ [cytosol]

60. beta-glucuronidase reaction product export 3-Hydroxydesloratadine, periplasmatic
   3-Hydroxydesloratadine [cytosol] → 3-Hydroxydesloratadine [periplasm]

61. 3-Hydroxydesloratadine diffusion extracellular to periplasm
   3-Hydroxydesloratadine [extracellular space] ⇌ 3-Hydroxydesloratadine [periplasm]

62. 3-Hydroxy N-Desethylamiodarone Glucuronide (3-Hydroxy_MDEA_Glc) (M15) diffusion extracellular to periplasm
   3-Hydroxy N-Desethylamiodarone Glucuronide (3-Hydroxy_MDEA_Glc) (M15) [extracellular space] ⇌ 3-Hydroxy N-Desethylamiodarone Glucuronide (3-Hydroxy_MDEA_Glc) (M15) [periplasm]

63. Glucuronate transport in via proton symport 3-Hydroxy N-Desethylamiodarone Glucuronide (3-Hydroxy_MDEA_Glc) (M15), periplasmatic
   3-Hydroxy N-Desethylamiodarone Glucuronide (3-Hydroxy_MDEA_Glc) (M15) [periplasm] + H+ [periplasm] → 3-Hydroxy N-Desethylamiodarone Glucuronide (3-Hydroxy_MDEA_Glc) (M15) [cytosol] + H+ [cytosol]

64. beta-glucuronidase reaction product export 3-Hydroxy N-Desethylamiodarone (3-Hydroxy_MDEA) (M8), periplasmatic
   3-Hydroxy N-Desethylamiodarone (3-Hydroxy_MDEA) (M8) [cytosol] → 3-Hydroxy N-Desethylamiodarone (3-Hydroxy_MDEA) (M8) [periplasm]

65. 3-Hydroxy N-Desethylamiodarone (3-Hydroxy_MDEA) (M8) diffusion extracellular to periplasm
   3-Hydroxy N-Desethylamiodarone (3-Hydroxy_MDEA) (M8) [extracellular space] ⇌ 3-Hydroxy N-Desethylamiodarone (3-Hydroxy_MDEA) (M8) [periplasm]

66. 3-Hydroxymorphinan O-Glucuronide diffusion extracellular to periplasm
   3-Hydroxymorphinan O-Glucuronide [extracellular space] ⇌ 3-Hydroxymorphinan O-Glucuronide [periplasm]

67. Glucuronate transport in via proton symport 3-Hydroxymorphinan O-Glucuronide, periplasmatic
   3-Hydroxymorphinan O-Glucuronide [periplasm] + H+ [periplasm] → 3-Hydroxymorphinan O-Glucuronide [cytosol] + H+ [cytosol]

68. beta-glucuronidase reaction product export 3-Hydroxymorphinan, periplasmatic
   3-Hydroxymorphinan [cytosol] → 3-Hydroxymorphinan [periplasm]

69. 3-Hydroxymorphinan diffusion extracellular to periplasm
   3-Hydroxymorphinan [extracellular space] ⇌ 3-Hydroxymorphinan [periplasm]

70. 4-Aminobutanoate diffusion extracellular to periplasm
   4-Aminobutanoate [extracellular space] ⇌ 4-Aminobutanoate [periplasm]

71. 4-aminobutyrate reversible transport in via proton symport, irreversible, periplasmatic
   4-Aminobutanoate [periplasm] + H+ [periplasm] → 4-Aminobutanoate [cytosol] + H+ [cytosol]

72. 4-aminobutyrate/glutamate antiport, periplasmatic
   4-Aminobutanoate [cytosol] + L-glutamate [periplasm] ⇌ 4-Aminobutanoate [periplasm] + L-glutamate [cytosol]

73. 4-Aminobenzoate diffusion extracellular to periplasm
   4-Aminobenzoate [extracellular space] ⇌ 4-Aminobenzoate [periplasm]

74. 4-aminobenzoic acid transport via proton symport, periplasmatic
   4-Aminobenzoate [periplasm] + H+ [periplasm] → 4-Aminobenzoate [cytosol] + H+ [cytosol]

75. 4-Dehydroxytempol 1-O-Glucuronide diffusion extracellular to periplasm
   4-Dehydroxytempol 1-O-Glucuronide [extracellular space] ⇌ 4-Dehydroxytempol 1-O-Glucuronide [periplasm]

76. Glucuronate transport in via proton symport 4-Dehydroxytempol 1-O-Glucuronide, periplasmatic
   4-Dehydroxytempol 1-O-Glucuronide [periplasm] + H+ [periplasm] → 4-Dehydroxytempol 1-O-Glucuronide [cytosol] + H+ [cytosol]

77. beta-glucuronidase reaction product export 4-Dehydroxytempol, periplasmatic
   4-Dehydroxytempol [cytosol] → 4-Dehydroxytempol [periplasm]

78. 4-Dehydroxytempol diffusion extracellular to periplasm
   4-Dehydroxytempol [extracellular space] ⇌ 4-Dehydroxytempol [periplasm]

79. 4-OH-midazolam-glucuronide diffusion extracellular to periplasm
   4-OH-midazolam-glucuronide [extracellular space] ⇌ 4-OH-midazolam-glucuronide [periplasm]

80. Glucuronate transport in via proton symport 4-OH-midazolam-glucuronide, periplasmatic
   4-OH-midazolam-glucuronide [periplasm] + H+ [periplasm] → 4-OH-midazolam-glucuronide [cytosol] + H+ [cytosol]

81. beta-glucuronidase reaction product export 4-OH-midazolam, periplasmatic
   4-OH-midazolam [cytosol] → 4-OH-midazolam [periplasm]

82. 4-OH-midazolam diffusion extracellular to periplasm
   4-OH-midazolam [extracellular space] ⇌ 4-OH-midazolam [periplasm]

83. 4-Hydroxydiclofenac Glucuronide diffusion extracellular to periplasm
   4-Hydroxydiclofenac Glucuronide [extracellular space] ⇌ 4-Hydroxydiclofenac Glucuronide [periplasm]

84. Glucuronate transport in via proton symport 4-Hydroxydiclofenac Glucuronide, periplasmatic
   4-Hydroxydiclofenac Glucuronide [periplasm] + H+ [periplasm] → 4-Hydroxydiclofenac Glucuronide [cytosol] + H+ [cytosol]

85. beta-glucuronidase reaction product export 4-Hydroxydiclofenac, periplasmatic
   4-Hydroxydiclofenac [cytosol] → 4-Hydroxydiclofenac [periplasm]

86. 4-Hydroxydiclofenac diffusion extracellular to periplasm
   4-Hydroxydiclofenac [extracellular space] ⇌ 4-Hydroxydiclofenac [periplasm]

87. 4-Hydroxybenzyl Ketoprofen Glucuronide diffusion extracellular to periplasm
   4-Hydroxybenzyl Ketoprofen Glucuronide [extracellular space] ⇌ 4-Hydroxybenzyl Ketoprofen Glucuronide [periplasm]

88. Glucuronate transport in via proton symport 4-Hydroxybenzyl Ketoprofen Glucuronide, periplasmatic
   4-Hydroxybenzyl Ketoprofen Glucuronide [periplasm] + H+ [periplasm] → 4-Hydroxybenzyl Ketoprofen Glucuronide [cytosol] + H+ [cytosol]

89. beta-glucuronidase reaction product export 4-Hydroxybenzyl Ketoprofen, periplasmatic
   4-Hydroxybenzyl Ketoprofen [cytosol] → 4-Hydroxybenzyl Ketoprofen [periplasm]

90. 4-Hydroxybenzyl Ketoprofen diffusion extracellular to periplasm
   4-Hydroxybenzyl Ketoprofen [extracellular space] ⇌ 4-Hydroxybenzyl Ketoprofen [periplasm]

91. 4-Hydroxy Levamisole Glucuronide diffusion extracellular to periplasm
   4-Hydroxy Levamisole Glucuronide [extracellular space] ⇌ 4-Hydroxy Levamisole Glucuronide [periplasm]

92. Glucuronate transport in via proton symport 4-Hydroxy Levamisole Glucuronide, periplasmatic
   4-Hydroxy Levamisole Glucuronide [periplasm] + H+ [periplasm] → 4-Hydroxy Levamisole Glucuronide [cytosol] + H+ [cytosol]

93. beta-glucuronidase reaction product export 4-Hydroxy Levamisole (M1), periplasmatic
   4-Hydroxy Levamisole (M1) [cytosol] → 4-Hydroxy Levamisole (M1) [periplasm]

94. 4-Hydroxy Levamisole (M1) diffusion extracellular to periplasm
   4-Hydroxy Levamisole (M1) [extracellular space] ⇌ 4-Hydroxy Levamisole (M1) [periplasm]

95. 4-Hydroxymethamphetamine Glucuronide diffusion extracellular to periplasm
   4-Hydroxymethamphetamine Glucuronide [extracellular space] ⇌ 4-Hydroxymethamphetamine Glucuronide [periplasm]

96. Glucuronate transport in via proton symport 4-Hydroxymethamphetamine Glucuronide, periplasmatic
   4-Hydroxymethamphetamine Glucuronide [periplasm] + H+ [periplasm] → 4-Hydroxymethamphetamine Glucuronide [cytosol] + H+ [cytosol]

97. beta-glucuronidase reaction product export 4-Hydroxymethamphetamine, periplasmatic
   4-Hydroxymethamphetamine [cytosol] → 4-Hydroxymethamphetamine [periplasm]

98. 4-Hydroxymethamphetamine diffusion extracellular to periplasm
   4-Hydroxymethamphetamine [extracellular space] ⇌ 4-Hydroxymethamphetamine [periplasm]

99. 4-Hydroxypropranolol Glucuronide diffusion extracellular to periplasm
   4-Hydroxypropranolol Glucuronide [extracellular space] ⇌ 4-Hydroxypropranolol Glucuronide [periplasm]

100. Glucuronate transport in via proton symport 4-Hydroxypropranolol Glucuronide, periplasmatic
   4-Hydroxypropranolol Glucuronide [periplasm] + H+ [periplasm] → 4-Hydroxypropranolol Glucuronide [cytosol] + H+ [cytosol]

101. beta-glucuronidase reaction product export 4-Hydroxypropanolol, periplasmatic
   4-Hydroxypropanolol [cytosol] → 4-Hydroxypropanolol [periplasm]

102. 4-Hydroxypropanolol diffusion extracellular to periplasm
   4-Hydroxypropanolol [extracellular space] ⇌ 4-Hydroxypropanolol [periplasm]

103. 4-Hydroxy Triazolam Glucuronide diffusion extracellular to periplasm
   4-Hydroxy Triazolam Glucuronide [extracellular space] ⇌ 4-Hydroxy Triazolam Glucuronide [periplasm]

104. Glucuronate transport in via proton symport 4-Hydroxy Triazolam Glucuronide, periplasmatic
   4-Hydroxy Triazolam Glucuronide [periplasm] + H+ [periplasm] → 4-Hydroxy Triazolam Glucuronide [cytosol] + H+ [cytosol]

105. beta-glucuronidase reaction product export 4-Hydroxytriazolam, periplasmatic
   4-Hydroxytriazolam [cytosol] → 4-Hydroxytriazolam [periplasm]

106. 4-Hydroxytriazolam diffusion extracellular to periplasm
   4-Hydroxytriazolam [extracellular space] ⇌ 4-Hydroxytriazolam [periplasm]

107. 4-Hydroxyvoriconazole Glucuronide diffusion extracellular to periplasm
   4-Hydroxyvoriconazole Glucuronide [extracellular space] ⇌ 4-Hydroxyvoriconazole Glucuronide [periplasm]

108. Glucuronate transport in via proton symport 4-Hydroxyvoriconazole Glucuronide, periplasmatic
   4-Hydroxyvoriconazole Glucuronide [periplasm] + H+ [periplasm] → 4-Hydroxyvoriconazole Glucuronide [cytosol] + H+ [cytosol]

109. beta-glucuronidase reaction product export 4-Hydroxyvoriconazole, periplasmatic
   4-Hydroxyvoriconazole [cytosol] → 4-Hydroxyvoriconazole [periplasm]

110. 4-Hydroxyvoriconazole diffusion extracellular to periplasm
   4-Hydroxyvoriconazole [extracellular space] ⇌ 4-Hydroxyvoriconazole [periplasm]

111. 5-aminosalicylic acid (Mesalamine) diffusion extracellular to periplasm
   5-Aminosalicylic Acid (Mesalamine) [extracellular space] ⇌ 5-Aminosalicylic Acid (Mesalamine) [periplasm]

112. 5-aminosalicylic acid permease, periplasmatic
   5-Aminosalicylic Acid (Mesalamine) [periplasm] ⇌ 5-Aminosalicylic Acid (Mesalamine) [cytosol]

113. 5-Fluorouracil diffusion extracellular to periplasm
   5-Fluorouracil [extracellular space] ⇌ 5-Fluorouracil [periplasm]

114. 5-Fluorouracil transport via Faciliated Diffusion, periplasmatic
   5-Fluorouracil [periplasm] ⇌ 5-Fluorouracil [cytosol]

115. 5-Methyltetrahydrofolate diffusion extracellular to periplasm
   5-Methyltetrahydrofolate [extracellular space] ⇌ 5-Methyltetrahydrofolate [periplasm]

116. 5-hydroxy-fluvastatin-glucuronide diffusion extracellular to periplasm
   5-hydroxy-fluvastatin-glucuronide [extracellular space] ⇌ 5-hydroxy-fluvastatin-glucuronide [periplasm]

117. Glucuronate transport in via proton symport 5-hydroxy-fluvastatin-glucuronide, periplasmatic
   5-hydroxy-fluvastatin-glucuronide [periplasm] + H+ [periplasm] → 5-hydroxy-fluvastatin-glucuronide [cytosol] + H+ [cytosol]

118. beta-glucuronidase reaction product export 5-hydroxy-fluvastatin, periplasmatic
   5-hydroxy-fluvastatin [cytosol] → 5-hydroxy-fluvastatin [periplasm]

119. 5-hydroxy-fluvastatin diffusion extracellular to periplasm
   5-hydroxy-fluvastatin [extracellular space] ⇌ 5-hydroxy-fluvastatin [periplasm]

120. 5-Hydroxy-Sulfapyridine-O-Glucuronide diffusion extracellular to periplasm
   5-Hydroxy-Sulfapyridine-O-Glucuronide [extracellular space] ⇌ 5-Hydroxy-Sulfapyridine-O-Glucuronide [periplasm]

121. Glucuronate transport in via proton symport 5-Hydroxy-Sulfapyridine-O-Glucuronide, periplasmatic
   5-Hydroxy-Sulfapyridine-O-Glucuronide [periplasm] + H+ [periplasm] → 5-Hydroxy-Sulfapyridine-O-Glucuronide [cytosol] + H+ [cytosol]

122. beta-glucuronidase reaction product export 5-Hydroxy-Sulfapyridine, periplasmatic
   5-Hydroxy-Sulfapyridine [cytosol] → 5-Hydroxy-Sulfapyridine [periplasm]

123. 5-Hydroxy-Sulfapyridine diffusion extracellular to periplasm
   5-Hydroxy-Sulfapyridine [extracellular space] ⇌ 5-Hydroxy-Sulfapyridine [periplasm]

124. 6-beta-OH-gliclazide-glucuronide diffusion extracellular to periplasm
   6-beta-OH-gliclazide-glucuronide [extracellular space] ⇌ 6-beta-OH-gliclazide-glucuronide [periplasm]

125. Glucuronate transport in via proton symport 6-beta-OH-gliclazide-glucuronide, periplasmatic
   6-beta-OH-gliclazide-glucuronide [periplasm] + H+ [periplasm] → 6-beta-OH-gliclazide-glucuronide [cytosol] + H+ [cytosol]

126. beta-glucuronidase reaction product export 6-beta-OH-gliclazide, periplasmatic
   6-beta-OH-gliclazide [cytosol] → 6-beta-OH-gliclazide [periplasm]

127. 6-beta-OH-gliclazide diffusion extracellular to periplasm
   6-beta-OH-gliclazide [extracellular space] ⇌ 6-beta-OH-gliclazide [periplasm]

128. 6-hydroxy-fluvastatin-glucuronide diffusion extracellular to periplasm
   6-hydroxy-fluvastatin-glucuronide [extracellular space] ⇌ 6-hydroxy-fluvastatin-glucuronide [periplasm]

129. Glucuronate transport in via proton symport 6-hydroxy-fluvastatin-glucuronide, periplasmatic
   6-hydroxy-fluvastatin-glucuronide [periplasm] + H+ [periplasm] → 6-hydroxy-fluvastatin-glucuronide [cytosol] + H+ [cytosol]

130. beta-glucuronidase reaction product export 6-hydroxy-fluvastatin, periplasmatic
   6-hydroxy-fluvastatin [cytosol] → 6-hydroxy-fluvastatin [periplasm]

131. 6-hydroxy-fluvastatin diffusion extracellular to periplasm
   6-hydroxy-fluvastatin [extracellular space] ⇌ 6-hydroxy-fluvastatin [periplasm]

132. 7-Aminoclonazepam diffusion extracellular to periplasm
   7-Aminoclonazepam [extracellular space] ⇌ 7-Aminoclonazepam [periplasm]

133. 7-beta-OH-gliclazide-glucuronide diffusion extracellular to periplasm
   7-beta-OH-gliclazide-glucuronide [extracellular space] ⇌ 7-beta-OH-gliclazide-glucuronide [periplasm]

134. Glucuronate transport in via proton symport (in),7-beta-OH-gliclazide-glucuronide, periplasmatic
   7-beta-OH-gliclazide-glucuronide [periplasm] + H+ [periplasm] → 7-beta-OH-gliclazide-glucuronide [cytosol] + H+ [cytosol]

135. beta-glucuronidase reaction product export,7-beta-OH-gliclazide, periplasmatic
   7-beta-OH-gliclazide [cytosol] → 7-beta-OH-gliclazide [periplasm]

136. 7-beta-OH-gliclazide diffusion extracellular to periplasm
   7-beta-OH-gliclazide [extracellular space] ⇌ 7-beta-OH-gliclazide [periplasm]

137. 7-Dehydrochenodeoxycholate diffusion extracellular to periplasm
   7-Dehydrochenodeoxycholate [extracellular space] ⇌ 7-Dehydrochenodeoxycholate [periplasm]

138. 3alpha,12alpha-Dihydroxy-7-oxo-5beta-cholanate diffusion extracellular to periplasm
   3alpha,12alpha-Dihydroxy-7-oxo-5beta-cholanate [extracellular space] ⇌ 3alpha,12alpha-Dihydroxy-7-oxo-5beta-cholanate [periplasm]

139. Bile acid transport, 7-Dehydrocholate, periplasmatic
   3alpha,12alpha-Dihydroxy-7-oxo-5beta-cholanate [periplasm] + H+ [periplasm] ⇌ 3alpha,12alpha-Dihydroxy-7-oxo-5beta-cholanate [cytosol] + H+ [cytosol]

140. 7-hydroxy-Efavirenz Glucuronide diffusion extracellular to periplasm
   7-hydroxy-Efavirenz Glucuronide [extracellular space] ⇌ 7-hydroxy-Efavirenz Glucuronide [periplasm]

141. Glucuronate transport in via proton symport 7-hydroxy-Efavirenz Glucuronide, periplasmatic
   7-hydroxy-Efavirenz Glucuronide [periplasm] + H+ [periplasm] → 7-hydroxy-Efavirenz Glucuronide [cytosol] + H+ [cytosol]

142. beta-glucuronidase reaction product export 7-hydroxy-Efavirenz, periplasmatic
   7-hydroxy-Efavirenz [cytosol] → 7-hydroxy-Efavirenz [periplasm]

143. 7-hydroxy-Efavirenz diffusion extracellular to periplasm
   7-hydroxy-Efavirenz [extracellular space] ⇌ 7-hydroxy-Efavirenz [periplasm]

144. 8,14-Dihydroxyefavirenz Glucuronide diffusion extracellular to periplasm
   8,14-Dihydroxyefavirenz Glucuronide [extracellular space] ⇌ 8,14-Dihydroxyefavirenz Glucuronide [periplasm]

145. Glucuronate transport in via proton symport 8 14-Dihydroxyefavirenz Glucuronide, periplasmatic
   8,14-Dihydroxyefavirenz Glucuronide [periplasm] + H+ [periplasm] → 8,14-Dihydroxyefavirenz Glucuronide [cytosol] + H+ [cytosol]

146. beta-glucuronidase reaction product export 8 14-Dihydroxyefavirenz, periplasmatic
   8,14-Dihydroxyefavirenz [cytosol] → 8,14-Dihydroxyefavirenz [periplasm]

147. 8,14-Dihydroxyefavirenz diffusion extracellular to periplasm
   8,14-Dihydroxyefavirenz [extracellular space] ⇌ 8,14-Dihydroxyefavirenz [periplasm]

148. 8-hydroxy-Efavirenz Glucuronide diffusion extracellular to periplasm
   8-hydroxy-Efavirenz Glucuronide [extracellular space] ⇌ 8-hydroxy-Efavirenz Glucuronide [periplasm]

149. Glucuronate transport in via proton symport 8-hydroxy-Efavirenz Glucuronide, periplasmatic
   8-hydroxy-Efavirenz Glucuronide [periplasm] + H+ [periplasm] → 8-hydroxy-Efavirenz Glucuronide [cytosol] + H+ [cytosol]

150. beta-glucuronidase reaction product export 8-hydroxy-Efavirenz, periplasmatic
   8-hydroxy-Efavirenz [cytosol] → 8-hydroxy-Efavirenz [periplasm]

151. 8-hydroxy-Efavirenz diffusion extracellular to periplasm
   8-hydroxy-Efavirenz [extracellular space] ⇌ 8-hydroxy-Efavirenz [periplasm]

152. N-Acetyl-5-Aminosalicylic Acid permease, periplasmatic
   N-Acetyl-5-Aminosalicylic Acid [cytosol] ⇌ N-Acetyl-5-Aminosalicylic Acid [periplasm]

153. N-Acetyl-5-Aminosalicylic Acid diffusion extracellular to periplasm
   N-Acetyl-5-Aminosalicylic Acid [extracellular space] ⇌ N-Acetyl-5-Aminosalicylic Acid [periplasm]

154. acetoacetate diffusion extracellular to periplasm
   Acetoacetate [extracellular space] ⇌ Acetoacetate [periplasm]

155. Acetoacetate Transport via Proton Symport, periplasmatic
   Acetoacetate [periplasm] + H+ [periplasm] ⇌ Acetoacetate [cytosol] + H+ [cytosol]

156. acetaldehyde diffusion extracellular to periplasm
   Acetaldehyde [extracellular space] ⇌ Acetaldehyde [periplasm]

157. Acetaldehyde Reversible Transport, periplasmatic
   Acetaldehyde [periplasm] ⇌ Acetaldehyde [cytosol]

158. N-acetyl-D-glucosamine diffusion extracellular to periplasm
   N-acetyl-D-glucosamine [extracellular space] ⇌ N-acetyl-D-glucosamine [periplasm]

159. N-Acetyl-D-glucosamine transport via PEP:Pyr PTS, periplasmatic
   N-acetyl-D-glucosamine [periplasm] + Phosphoenolpyruvate [cytosol] → N-acetyl-D-glucosamine 6-phosphate(2-) [cytosol] + Pyruvate [cytosol]

160. N-Acetylisoniazid permease, periplasmatic
   N-Acetylisoniazid [cytosol] ⇌ N-Acetylisoniazid [periplasm]

161. N-Acetylisoniazid diffusion extracellular to periplasm
   N-Acetylisoniazid [extracellular space] ⇌ N-Acetylisoniazid [periplasm]

162. Acetaminophen glucuronide diffusion extracellular to periplasm
   Acetaminophen glucuronide [extracellular space] ⇌ Acetaminophen glucuronide [periplasm]

163. Glucuronate transport in via proton symport Acetaminophen glucuronide, periplasmatic
   Acetaminophen glucuronide [periplasm] + H+ [periplasm] → Acetaminophen glucuronide [cytosol] + H+ [cytosol]

164. Acetaminophen Glucuronide diffusion extracellular to periplasm
   Acetaminophen Glucuronide [extracellular space] ⇌ Acetaminophen Glucuronide [periplasm]

165. Glucuronate transport in via proton symport Acetaminophen Glucuronide, periplasmatic
   Acetaminophen Glucuronide [periplasm] + H+ [periplasm] → Acetaminophen Glucuronide [cytosol] + H+ [cytosol]

166. beta-glucuronidase reaction product export Acetaminophen, periplasmatic
   acetaminophen/ paracetamol [cytosol] → acetaminophen/ paracetamol [periplasm]

167. acetaminophen/ paracetamol diffusion extracellular to periplasm
   acetaminophen/ paracetamol [extracellular space] ⇌ acetaminophen/ paracetamol [periplasm]

168. Acetyl 4-Aminobenzoylglycine Glucuronide diffusion extracellular to periplasm
   Acetyl 4-Aminobenzoylglycine Glucuronide [extracellular space] ⇌ Acetyl 4-Aminobenzoylglycine Glucuronide [periplasm]

169. Glucuronate transport in via proton symport Acetyl 4-Aminobenzoylglycine Glucuronide, periplasmatic
   Acetyl 4-Aminobenzoylglycine Glucuronide [periplasm] + H+ [periplasm] → Acetyl 4-Aminobenzoylglycine Glucuronide [cytosol] + H+ [cytosol]

170. beta-glucuronidase reaction product export Acetyl 4-Aminobenzoylglycine, periplasmatic
   Acetyl 4-Aminobenzoylglycine [cytosol] → Acetyl 4-Aminobenzoylglycine [periplasm]

171. Acetyl 4-Aminobenzoylglycine diffusion extracellular to periplasm
   Acetyl 4-Aminobenzoylglycine [extracellular space] ⇌ Acetyl 4-Aminobenzoylglycine [periplasm]

172. acetate diffusion extracellular to periplasm
   Acetate [extracellular space] ⇌ Acetate [periplasm]

173. acetate transporter, periplasmatic
   Acetate [periplasm] ⇌ Acetate [cytosol]

174. Adenosine diffusion extracellular to periplasm
   Adenosine [extracellular space] ⇌ Adenosine [periplasm]

175. Adenosine Transport Cnt3, periplasmatic
   Adenosine [periplasm] + H+ [periplasm] ⇌ Adenosine [cytosol] + H+ [cytosol]

176. Adenosylcobalamin diffusion extracellular to periplasm
   Adenosylcobalamin [extracellular space] ⇌ Adenosylcobalamin [periplasm]

177. Adenosylcobalamin transport via ABC system, periplasmatic
   Adenosylcobalamin [periplasm] + ATP [cytosol] + H2O [cytosol] → Adenosylcobalamin [cytosol] + ADP [cytosol] + H+ [cytosol] + phosphate [cytosol]

178. Release of B12 by SIMPle Diffusion, periplasmatic
   Adenosylcobalamin [cytosol] → Adenosylcobalamin [periplasm]

179. 2-Oxoglutarate diffusion extracellular to periplasm
   2-Oxoglutarate [extracellular space] ⇌ 2-Oxoglutarate [periplasm]

180. 2-oxoglutarate reversible transport via symport, periplasmatic
   2-Oxoglutarate [periplasm] + H+ [periplasm] ⇌ 2-Oxoglutarate [cytosol] + H+ [cytosol]

181. L-alanyl-L-aspartate diffusion extracellular to periplasm
   L-alanyl-L-aspartate [extracellular space] ⇌ L-alanyl-L-aspartate [periplasm]

182. L-alanyl-L-aspartate transport via ABC system, periplasmatic
   L-alanyl-L-aspartate [periplasm] + ATP [cytosol] + H2O [cytosol] → ADP [cytosol] + L-alanyl-L-aspartate [cytosol] + H+ [cytosol] + phosphate [cytosol]

183. L-alanyl-L-glutamine diffusion extracellular to periplasm
   L-alanyl-L-glutamine [extracellular space] ⇌ L-alanyl-L-glutamine [periplasm]

184. L-alanyl-L-glutamine transport via ABC system, periplasmatic
   L-alanyl-L-glutamine [periplasm] + ATP [cytosol] + H2O [cytosol] → ADP [cytosol] + L-alanyl-L-glutamine [cytosol] + H+ [cytosol] + phosphate [cytosol]

185. L-alanyl-L-glutamate diffusion extracellular to periplasm
   L-alanyl-L-glutamate [extracellular space] ⇌ L-alanyl-L-glutamate [periplasm]

186. L-alanyl-L-glutamate transport via ABC system, periplasmatic
   L-alanyl-L-glutamate [periplasm] + ATP [cytosol] + H2O [cytosol] → ADP [cytosol] + L-alanyl-L-glutamate [cytosol] + H+ [cytosol] + phosphate [cytosol]

187. L-alanylglycine diffusion extracellular to periplasm
   L-alanylglycine [extracellular space] ⇌ L-alanylglycine [periplasm]

188. L-alanylglycine transport via ABC system, periplasmatic
   L-alanylglycine [periplasm] + ATP [cytosol] + H2O [cytosol] → ADP [cytosol] + L-alanylglycine [cytosol] + H+ [cytosol] + phosphate [cytosol]

189. L-alanyl-L-histidine diffusion extracellular to periplasm
   L-alanyl-L-histidine [extracellular space] ⇌ L-alanyl-L-histidine [periplasm]

190. L-alanyl-L-histidine transport via ABC system, periplasmatic
   L-alanyl-L-histidine [periplasm] + ATP [cytosol] + H2O [cytosol] → ADP [cytosol] + L-alanyl-L-histidine [cytosol] + H+ [cytosol] + phosphate [cytosol]

191. L-alanyl-L-leucine diffusion extracellular to periplasm
   L-alanyl-L-leucine [extracellular space] ⇌ L-alanyl-L-leucine [periplasm]

192. L-alanyl-L-leucine transport via ABC system, periplasmatic
   L-alanyl-L-leucine [periplasm] + ATP [cytosol] + H2O [cytosol] → ADP [cytosol] + L-alanyl-L-leucine [cytosol] + H+ [cytosol] + phosphate [cytosol]

193. L-alanyl-L-threonine diffusion extracellular to periplasm
   L-alanyl-L-threonine [extracellular space] ⇌ L-alanyl-L-threonine [periplasm]

194. L-alanyl-L-threonine transport via ABC system, periplasmatic
   L-alanyl-L-threonine [periplasm] + ATP [cytosol] + H2O [cytosol] → ADP [cytosol] + L-alanyl-L-threonine [cytosol] + H+ [cytosol] + phosphate [cytosol]

195. D-alanine diffusion extracellular to periplasm
   D-alanine [extracellular space] ⇌ D-alanine [periplasm]

196. D-Alanine Transport via Proton Symport, periplasmatic
   D-alanine [periplasm] + H+ [periplasm] ⇌ D-alanine [cytosol] + H+ [cytosol]

197. L-alanine diffusion extracellular to periplasm
   L-alanine [extracellular space] ⇌ L-alanine [periplasm]

198. Transport of Alanine via Pat4, periplasmatic
   L-alanine [periplasm] ⇌ L-alanine [cytosol]

199. L-alanine transport in via proton symport, periplasmatic
   L-alanine [periplasm] + H+ [periplasm] → L-alanine [cytosol] + H+ [cytosol]

200. Allantoin diffusion extracellular to periplasm
   Allantoin [extracellular space] ⇌ Allantoin [periplasm]

201. Allatoin transport in via proton symport, periplasmatic
   Allantoin [periplasm] + H+ [periplasm] ⇌ Allantoin [cytosol] + H+ [cytosol]

202. 4-Hydroxyalprazolam Glucuronide diffusion extracellular to periplasm
   4-Hydroxyalprazolam Glucuronide [extracellular space] ⇌ 4-Hydroxyalprazolam Glucuronide [periplasm]

203. Glucuronate transport in via proton symport 4-Hydroxyalprazolam Glucuronide, periplasmatic
   4-Hydroxyalprazolam Glucuronide [periplasm] + H+ [periplasm] → 4-Hydroxyalprazolam Glucuronide [cytosol] + H+ [cytosol]

204. beta-glucuronidase reaction product export 4-Hydroxyalprazolam, periplasmatic
   4-Hydroxyalprazolam [cytosol] → 4-Hydroxyalprazolam [periplasm]

205. 4-Hydroxyalprazolam diffusion extracellular to periplasm
   4-Hydroxyalprazolam [extracellular space] ⇌ 4-Hydroxyalprazolam [periplasm]

206. Alpha-Hydroxyalprazolam Glucuronide diffusion extracellular to periplasm
   Alpha-Hydroxyalprazolam Glucuronide [extracellular space] ⇌ Alpha-Hydroxyalprazolam Glucuronide [periplasm]

207. Glucuronate transport in via proton symport Alpha-Hydroxyalprazolam Glucuronide, periplasmatic
   Alpha-Hydroxyalprazolam Glucuronide [periplasm] + H+ [periplasm] → Alpha-Hydroxyalprazolam Glucuronide [cytosol] + H+ [cytosol]

208. beta-glucuronidase reaction product export Alpha-Hydroxyalprazolam, periplasmatic
   Alpha-Hydroxyalprazolam [cytosol] → Alpha-Hydroxyalprazolam [periplasm]

209. Alpha-Hydroxyalprazolam diffusion extracellular to periplasm
   Alpha-Hydroxyalprazolam [extracellular space] ⇌ Alpha-Hydroxyalprazolam [periplasm]

210. Desmethylalfentanil Glucuronide (AM14 Glucuronide) diffusion extracellular to periplasm
   Desmethylalfentanil Glucuronide (AM14 Glucuronide) [extracellular space] ⇌ Desmethylalfentanil Glucuronide (AM14 Glucuronide) [periplasm]

211. Glucuronate transport in via proton symport Desmethylalfentanil Glucuronide (AM14 Glucuronide), periplasmatic
   Desmethylalfentanil Glucuronide (AM14 Glucuronide) [periplasm] + H+ [periplasm] → Desmethylalfentanil Glucuronide (AM14 Glucuronide) [cytosol] + H+ [cytosol]

212. beta-glucuronidase reaction product export Desmethylalfentanil (AM14), periplasmatic
   Desmethylalfentanil (AM14) [cytosol] → Desmethylalfentanil (AM14) [periplasm]

213. Desmethylalfentanil (AM14) diffusion extracellular to periplasm
   Desmethylalfentanil (AM14) [extracellular space] ⇌ Desmethylalfentanil (AM14) [periplasm]

214. beta-glucuronidase reaction product export AM1c (cyclosporine), periplasmatic
   AM1c (cyclosporine) [cytosol] → AM1c (cyclosporine) [periplasm]

215. AM1c (cyclosporine) diffusion extracellular to periplasm
   AM1c (cyclosporine) [extracellular space] ⇌ AM1c (cyclosporine) [periplasm]

Subsystem: Transport, periplasmatic